Generated by homology with MetaCyc database (JunGeng/Microbiota-D3): D-galactose degradation V (Leloir pathway)
Organism: Parabacteroides merdae ATCC 43184
4 reactions and 5 genes.

reaction | equation | compartment | EC | gene rule | PMID
ALDOSE1EPIM-RXN: mutarotase;galactose-1-epimerase;Aldose 1-epimerase;aldose-1-epimerase | beta-D-galactopyranose ⇌ alpha-D-galactopyranose | system | 5.1.3.3 | WP_005637242.1 or DY317_RS02760 [WP_005638959.1] | -
GALACTOKIN-RXN: galactokinase | alpha-D-galactopyranose + ATP ⇌ ADP + alpha-D-galactose 1-phosphate + H+ | system | 2.7.1.6 | WP_086000455.1 | -
UDPGLUCEPIM-RXN: UDP-glucose 4-epimerase;UDP-galactose 4-epimerase;UDP-D-glucose/UDP-D-galactose 4-epimerase;UDP-glucose-4-epimerase | UDP-alpha-D-glucose ⇌ UDP-alpha-D-galactose | system | 5.1.3.2 | galE [WP_005641300.1] | -
PHOSPHOGLUCMUT-RXN: phosphoglucomutase;alpha-phosphoglucomutase | alpha-D-glucopyranose 1-phosphate ⇌ D-glucose-6-phosphate | system | 5.4.2.2 | DY317_RS14925 [WP_005635940.1] | -

Genes: WP_086000455.1, WP_005637242.1, DY317_RS02760, galE, DY317_RS14925